soybeangeorge (diCenzo-Lab/011_2023_Soybean_FBA): Butanoate metabolism
Organism: an organism or community that the file does not name
3 reactions and 1 gene.
The model file names no subsystems; reactions are grouped by the subsystem or pathway that their identifiers have in BiGG, VMH, KEGG or MetaCyc, so a group may be only a fragment of its pathway.

1. (R)-3-((R)-3-Hydroxybutanoyloxy)-butanoate hydroxybutanoylhydrolase (R_HYDROXYBUTYRATE-DIMER-HYDROLASE-RXN_c)
   H2O + (R)-3-((R)-3-hydroxybutanoyloxy)-butanoate -> H+ + 2 (R)-3-hydroxybutanoate  (cytosol)
   Genes: GN7V-65338

2. 4-Hydroxybutanoate:NAD+ oxidoreductase (R_RXN-6903_c)
   H+ + NADPH + succinate semialdehyde -> NADP+ + 4-hydroxybutanoate  (cytosol)

3. 4-Hydroxybutanoate:NAD+ oxidoreductase (R_RXN-6903_p)
   NADPH p + H+ + succinate semialdehyde -> NADP p + 4-hydroxybutanoate  (plastid)